Synthesis and degradation of ketone bodies in an organism or community that the file does not name
Subsystem of HOT1A3_2OrMore_gapfill_model_SEED_model (wosnat/HOT1A3-model), a genome-scale metabolic model of an organism or community that the file does not name. It holds 3 reactions and 4 genes.
The model file names no subsystems; reactions are grouped by the subsystem or pathway that their identifiers have in BiGG, VMH, KEGG or MetaCyc, so a group may be only a fragment of its pathway.

1. 3 Hydroxybutanoate NAD plus oxidoreductase, EC 1.1.1.30
   NAD + (R)-3-Hydroxybutanoate ⇌ NADH + H+ + Acetoacetate  (cytosol_0)
   Genes: ACZ81_RS07005

2. succinyl CoA acetoacetate CoA transferase, EC 2.8.3.5
   Succinyl-CoA + Acetoacetate ⇌ Succinate + Acetoacetyl-CoA  (cytosol_0)
   Genes: ACZ81_RS10085 or ACZ81_RS10090

3. S 3 hydroxy 3 methylglutaryl CoA acetoacetate lyase acetyl CoA forming, EC 4.1.3.4
   HMG-CoA ⇌ Acetyl-CoA + Acetoacetate  (cytosol_0)
   Genes: ACZ81_RS08250